One subsystem of C_beijerinckii_791 (DriesClose/Validation-PaRMMoSaHN), a genome-scale metabolic model of an organism or community that the file does not name: 3 reactions and 6 genes.

- Glucose-1-phosphate + TTP <=> PPi + dTDPglucose in the cytosol. dTTP:alpha-D-glucose-1-phosphate thymidylyltransferase (EC 2.7.7.24), encoded by HFBJIN_13580 or HFBJIN_24235. KEGG R02328; MetaNetX MNXR99846.
- dTDPglucose => H2O + dTDP-4-oxo-6-deoxy-D-glucose in the cytosol. dTDPglucose 4,6-hydro-lyase (EC 4.2.1.46), encoded by HFBJIN_13460 or HFBJIN_24225. KEGG R06513; MetaNetX MNXR104761.
- dTDP-4-oxo-6-deoxy-D-glucose <=> dTDP-4-oxo-L-rhamnose in the cytosol. dTDP-4-dehydro-6-deoxy-D-glucose 3,5-epimerase (EC 5.1.3.13), encoded by HFBJIN_13575 or HFBJIN_24230. KEGG R06514; MetaNetX MNXR104759.

Genes: HFBJIN_13580, HFBJIN_24235, HFBJIN_13460, HFBJIN_24225, HFBJIN_13575, HFBJIN_24230

Subsystem: dTDP-sibirosamine biosynthesis